Sulfur cycle - Sagittula sp. P11
KEGG pathway sagu01320
Organism: Sagittula sp. P11 (Prokaryotes > Bacteria > Alphaproteobacteria > Sagittula)
Projected from a reference pathway through KEGG orthologs, so not all of it need apply to this organism.
Class: Pathway map

Sulfur is one of the six most common chemical elements CHNOPS that constitute living organisms. This map shows a biogeochemical cycle of sulfur compounds and how different microorganisms are responsible for chemical transformations under different environments including atmospheric, hydrospheric and lithospheric environments. Details of chemical reactions and responsible enzymes are shown in map00920 for Sulfur metabolism. Here chemical transformations are represented by KEGG modules, including sulfur reduction from elemental sulfur to hydrogen sulfide by sulfur-reducing bacteria and archaea, sulfide oxidation from hydrogen sulfide to elemental sulfur by sulfur-oxidizing phototrophs, sulfur oxidataion from thiosulfate to sulfate by sulfur-oxidizing chemotrophs, dissimilatory sulfate reduction by sulfate-reducing bacteria and archaea, and assimilatory sulfate reduction by both prokaryotes and eukaryotes excluding animals.

Assimilatory sulfate reduction, sulfate => H2S (module M00176, partly present):
1) Sulfate => Adenylyl sulfate. ATP + Sulfate <=> Diphosphate + Adenylyl sulfate (R00529, EC 2.7.7.4). Catalysed by sulfate adenylyltransferase: CDO87_07495.
2) Adenylyl sulfate => 3'-Phosphoadenylyl sulfate. Reaction R00509. No gene is listed for this step.
3) 3'-Phosphoadenylyl sulfate => Sulfite. Thioredoxin + 3'-Phosphoadenylyl sulfate <=> Thioredoxin disulfide + Sulfite + Adenosine 3',5'-bisphosphate (R02021, EC 1.8.4.8). Catalysed by phosphoadenosine phosphosulfate reductase: CDO87_19525.
4) Sulfite => Hydrogen sulfide. Hydrogen sulfide + 3 NADP+ + 3 H2O <=> Sulfite + 3 NADPH + 3 H+ (R00858, EC 1.8.1.2). Catalysed by sulfite reductase (NADPH) flavoprotein alpha-component: CDO87_12190; sulfite reductase (NADPH) hemoprotein beta-component: CDO87_19530.

Further reactions:
Thiosulfate => Sulfate. Thiosulfate + 5 H2O + 8 Ferricytochrome c <=> 2 Sulfate + 8 Ferrocytochrome c + 10 H+ (R10151). Catalysed by L-cysteine S-thiosulfotransferase: soxA (CDO87_03830); L-cysteine S-thiosulfotransferase: soxX (CDO87_03845); S-sulfosulfanyl-L-cysteine sulfohydrolase: soxB (CDO87_03825); sulfane dehydrogenase subunit SoxC: soxC (CDO87_03820); sulfur-oxidizing protein SoxY: soxY (CDO87_03840), CDO87_22665, CDO87_22720; sulfur-oxidizing protein SoxZ: soxZ (CDO87_03835); S-disulfanyl-L-cysteine oxidoreductase SoxD: CDO87_03815.
Hydrogen sulfide => L-Cysteine. O-Acetyl-L-serine + Hydrogen sulfide <=> L-Cysteine + Acetate (R00897, EC 2.5.1.47). Catalysed by cysteine synthase: CDO87_00085, CDO87_11930.
Links S,S-Dimethyl-beta-propiothetin and Acrylic acid + Dimethyl sulfide. S,S-Dimethyl-beta-propiothetin <=> Dimethyl sulfide + Acrylic acid (R02574, EC 4.4.1.3). Catalysed by dimethylpropiothetin dethiomethylase: CDO87_08605.

Modules complete in this genome:
Cysteine biosynthesis, serine => cysteine (M00021)
Sulfur oxidation, SOX system, thiosulfate => sulfate (M00595)
